Cyanoamino acid metabolism in Haemophilus influenzae (strain 86-028NP)
Subsystem of Path2Models BMID000000140815, a genome-scale metabolic model of Haemophilus influenzae (strain 86-028NP). It holds 3 reactions and 4 genes.
The model assigns no subsystems; reactions are grouped by the KEGG pathway of their KEGG reaction, so a group may be only a fragment of its pathway. Arrows are two-way because the pipeline did not curate directions.

1. 5,10-Methylenetetrahydrofolate:glycine hydroxymethyltransferase, EC 2.1.2.1
   (6R)-5,10-methylenetetrahydrofolate + H2O + glycine ⇌ L-serine + (6S)-5,6,7,8-tetrahydrofolate  (intracellular)
   Genes: NTHI1054 or MetaCyc_GJ89_1004_MONOMER

2. L-aspartate:ammonia ligase (AMP-forming), EC 6.3.1.1, 6.3.5.4
   H(+) + diphosphate(3-) + AMP + L-asparagine zwitterion ⇌ NH4(+) + ATP + L-aspartate(1-)  (intracellular)
   Genes: NTHI0692 or MetaCyc_GJ89_652_MONOMER

3. L-Asparagine amidohydrolase, EC 3.5.1.1, 3.5.1.38, 3.5.5.4
   NH4(+) + L-aspartate(1-) ⇌ L-asparagine zwitterion + H2O  (intracellular)
   Genes: NTHI0692